Pathway: Degradation of aromatic compounds - Polynucleobacter yangtzensis
KEGG pathway pyt01220
Organism: Polynucleobacter yangtzensis (Prokaryotes > Bacteria > Betaproteobacteria > Polynucleobacter)
Projected from a reference pathway through KEGG orthologs, so not all of it need apply to this organism.
Class: Pathway map

Microorganisms are known to be capable of degrading diverse chemical substances including man-made chemicals in the environment that are mostly aromatic compounds. This diagram illustrates combination patterns of reaction modules for biodegradation of aromatic compounds, consisting of three main types of ring dihydroxylation modules, followed by meta- or ortho-cleavage modules, together with an optional preprocessing module for converting methyl group to carboxyl group on the aromatic ring.

## Reactions
* 2-Hydroxymuconate <=> gamma-Oxalocrotonate (R03966, EC 5.3.2.6). Catalysed by 4-oxalocrotonate tautomerase: PKF023_13770.
* 2-Hydroxy-5-methyl-cis,cis-muconate <=> 2-Oxo-5-methyl-cis-muconate (R05389, EC 5.3.2.6). Catalysed by 4-oxalocrotonate tautomerase: PKF023_13770.
* 2-Oxo-2,3-dihydrofuran-5-acetate => 3-Oxoadipate. 2-Oxo-2,3-dihydrofuran-5-acetate + H2O <=> 3-Oxoadipate (R02991, EC 3.1.1.24). Catalysed by 3-oxoadipate enol-lactonase: pcaD (PKF023_03860).
* 2-Carboxy-2,5-dihydro-5-oxofuran-2-acetate => 2-Oxo-2,3-dihydrofuran-5-acetate. 2-Carboxy-2,5-dihydro-5-oxofuran-2-acetate <=> 2-Oxo-2,3-dihydrofuran-5-acetate + CO2 (R03470, EC 4.1.1.44). Catalysed by 4-carboxymuconolactone decarboxylase: pcaC (PKF023_13700).
